Nicotinate and nicotinamide metabolism in Lactobacillus psittaci DSM 15354
Subsystem of Lactobacillus psittaci DSM 15354 (Tjmoutinho/Lactobacillus), a genome-scale metabolic model of Lactobacillus psittaci DSM 15354. It holds 7 reactions and 6 genes.
The model file names no subsystems; reactions are grouped by the subsystem or pathway that their identifiers have in BiGG, VMH, KEGG or MetaCyc, so a group may be only a fragment of its pathway.

- ATP + N-Ribosylnicotinamide <-> ADP + H+ + Nicotinamide ribonucleotide in the cytosol. ATP:N-ribosylnicotinamide 5'-phosphotransferase (EC 2.7.1.22), encoded by 1122152_._4_._peg_._284.
- ATP + Nicotinamide ribonucleotide <-> NAD + PPi in the cytosol. ATP:nicotinamide-nucleotide adenylyltransferase (EC 2.7.7.1, 2.7.7.18), encoded by 1122152_._4_._peg_._316.
- ATP + NAD <-> NADP + ADP + H+ in the cytosol. ATP:NAD+ 2'-phosphotransferase (EC 2.7.1.23), encoded by 1122152_._4_._peg_._110.
- H+ + PRPP + Quinolinate -> CO2 + PPi + Nicotinate ribonucleotide in the cytosol. Nicotinate-nucleotide:pyrophosphate phosphoribosyltransferase (carboxylating) (EC 2.4.2.19), encoded by 1122152_._4_._peg_._922.
- ATP + Nicotinate ribonucleotide <-> PPi + Deamido-NAD in the cytosol. ATP:nicotinamide-nucleotide adenylyltransferase (EC 2.7.7.1, 2.7.7.18), encoded by 1122152_._4_._peg_._316 or 1122152_._4_._peg_._316.
- ATP + NH3 + Deamido-NAD -> NAD + PPi + AMP + 2 H+ in the cytosol. deamido-NAD+:ammonia ligase (AMP-forming) (EC 6.3.1.5, 6.3.5.1), encoded by 1122152_._4_._peg_._1331.
- PPi + Nicotinate ribonucleotide <-> PRPP + Niacin in the cytosol. Nicotinate D-ribonucleotide:diphosphate phosphoribosyltransferase (EC 2.4.2.11), encoded by 1122152_._4_._peg_._1332.